Limosilactobacillus_ingluviei_MAG_01__testmultiplegenomes.RAST.fbamodel (TheMEMOLab/SalmonMicrobialGenomeAtlas_SMGA): Streptomycin biosynthesis
Organism: Limosilactobacillus ingluviei
6 reactions and 2 genes.
The model file names no subsystems; reactions are grouped by the subsystem or pathway that their identifiers have in BiGG, VMH, KEGG or MetaCyc, so a group may be only a fragment of its pathway.

reaction | equation | compartment | EC | gene rule | PMID
ATP:D-glucose 6-phosphotransferase | ATP + D-Glucose <-> ADP + H+ + D-glucose-6-phosphate | cytosol_0 | 2.7.1.1, 2.7.1.2 | Limosilactobacillus_ingluviei_MAG_01__testmultiplegenomes.RAST.CDS.633 | -
1D myo Inositol 3 phosphate phosphohydrolase | H2O + Inositol 3-phosphate -> Phosphate + L-Inositol | cytosol_0 | 3.1.3.25 | Limosilactobacillus_ingluviei_MAG_01__testmultiplegenomes.RAST.CDS.618 | -
dTTP:alpha-D-glucose-1-phosphate thymidylyltransferase | TTP + Glucose-1-phosphate -> PPi + dTDPglucose | cytosol_0 | 2.7.7.24 | unknown gene | -
dTDPglucose 4,6-hydro-lyase | dTDPglucose -> dTDP-4-oxo-6-deoxy-D-glucose + H2O | cytosol_0 | 4.2.1.46 | unknown gene | -
dTDP-4-dehydro-6-deoxy-D-glucose 3,5-epimerase | dTDP-4-oxo-6-deoxy-D-glucose -> dTDP-4-oxo-L-rhamnose | cytosol_0 | 5.1.3.13 | unknown gene | -
dTDP-6-deoxy-L-mannose:NADP+ 4-oxidoreductase | H+ + NADPH + dTDP-4-oxo-L-rhamnose -> dTDP-rhamnose + NADP | cytosol_0 | 1.1.1.133 | unknown gene | -

Genes: Limosilactobacillus_ingluviei_MAG_01__testmultiplegenomes.RAST.CDS.633, Limosilactobacillus_ingluviei_MAG_01__testmultiplegenomes.RAST.CDS.618